Cationic antimicrobial peptide (CAMP) resistance - Chlamydia trachomatis B/Jali20/OT
KEGG pathway ctj01503
Organism: Chlamydia trachomatis B/Jali20/OT (Prokaryotes > Bacteria > Chlamydiota > Chlamydia)
Derived from the reference map by orthology, which does not show that the pathway is active here.
Class: Human Diseases > Drug resistance: antimicrobial

## Interactions and regulation (reference wiring, genes placed by orthology)
  lpxA activates KDO2-lipid A.

## Genes
  amiA (JALI_2631): N-acetylmuramoyl-L-alanine amidase [K01448; EC 3.5.1.28]
  htrA (JALI_8311): serine protease [K04771; EC 3.4.21.107]
  lpxA (JALI_5341): acyl-[acyl-carrier-protein]--UDP-N-acetylglucos amine O-acyltransferase [K00677; EC 2.3.1.129]
